Pseudomonas_aeruginosa_F23197_SEED_model (liaochen1988/Source_code_for_Pseudomonas_Metabolomics_Paper): Starch and sucrose metabolism
Organism: Pseudomonas aeruginosa
8 reactions and 6 genes.
The model file names no subsystems; reactions are grouped by the subsystem or pathway that their identifiers have in BiGG, VMH, KEGG or MetaCyc, so a group may be only a fragment of its pathway.

- Maltose ⇌ TRHL in the cytosol_0. Maltose alpha-D-glucosylmutase (EC 5.4.99.16), encoded by fig|287.6611.peg.3035.
- H2O + TRHL ⇌ 2 D-Glucose in the cytosol_0. alpha,alpha-Trehalose glucohydrolase (EC 3.2.1.28), encoded by fig|287.6611.peg.2728.
- Maltose + Maltotetraose ⇌ D-Glucose + Maltopentaose in the cytosol_0. Amylomaltase (maltotetraose) (EC 2.4.1.25, 2.4.1.8, 3.2.1.20), encoded by fig|287.6611.peg.3024.
- Maltose + Maltopentaose ⇌ D-Glucose + Maltohexaose in the cytosol_0. Amylomaltase (maltopentaose) (EC 2.4.1.25, 2.4.1.8, 3.2.1.20), encoded by fig|287.6611.peg.3024.
- Maltose + Amylotriose ⇌ D-Glucose + Maltotetraose in the cytosol_0. Amylomaltase (maltotriose) (EC 2.4.1.25, 2.4.1.8, 3.2.1.20), encoded by fig|287.6611.peg.3024.
- H2O + CELB → 2 beta-D-Glucose in the cytosol_0. cellobiose glucohydrolase (EC 3.2.1.21), encoded by fig|287.6611.peg.5432 or fig|287.6611.peg.3496.
- H2O + CELB → 2 D-Glucose in the cytosol_0. cellobiose glucohydrolase (EC 3.2.1.21, 3.2.1.74), encoded by fig|287.6611.peg.5432.
- GTP + Glucose-1-phosphate ⇌ PPi + GDP-glucose in the cytosol_0. GTP:alpha-D-glucose-1-phosphate guanylyltransferase (EC 2.7.7.34), encoded by fig|287.6611.peg.2041.